Reactions with no subsystem in Acidobacterium capsulatum ATCC 51196 (part 1 of 2)
Subsystem of KBase model GCF_000022565.1, a genome-scale metabolic model of Acidobacterium capsulatum ATCC 51196. It holds 199 reactions and 197 genes.

1. FACOAL160(ISO) (rxn05250_c0), EC 6.2.1.3
   ATP + CoA + fa6 => PPi + AMP + fa6coa  (cytosol)
   Genes: ACP_RS05525 and ACP_RS03925 and ACP_RS12885 and ACP_RS05540 and ACP_RS05530 and ACP_RS05500

2. isohexadecanoyl-1-acylglycerol-3-phosphate O-acyltransferase (rxn10219_c0), EC 2.3.1.51
   fa6coa + 1-isohexadecanoyl-sn-glycerol 3-phosphate => CoA + H+ + 1,2-diisohexadecanoyl-sn-glycerol 3-phosphate  (cytosol)
   Genes: ACP_RS16075 and ACP_RS10340 and ACP_RS17540

3. isohexadecanoyl-phosphatidate cytidylyltransferase (rxn10225_c0), EC 2.7.7.41
   CTP + 1,2-diisohexadecanoyl-sn-glycerol 3-phosphate <=> PPi + H+ + CDP-1,2-diisohexadecanoylglycerol  (cytosol)
   Genes: ACP_RS07745

4. isohexadecanoyl-CDPdiacylglycerol-serine O-phosphatidyltransferase (rxn10231_c0), EC 2.7.8.8
   L-Serine + CDP-1,2-diisohexadecanoylglycerol => CMP + 2 H+ + Diisohexadecanoylphosphatidylserine  (cytosol)
   Genes: ACP_RS04850

5. isohexadecanoyl-phosphatidylserine decarboxylase (rxn10237_c0), EC 4.1.1.65
   2 H+ + Diisohexadecanoylphosphatidylserine <=> CO2 + Diisohexadecanoylphosphatidylethanolamine  (cytosol)
   Genes: ACP_RS04855

6. isohexadecanoyl-CDPdiacylglycerol:sn-glycerol-3-phosphate 3-phosphatidyltransferase (rxn10264_c0), EC 2.7.8.5
   Glycerol-3-phosphate + CDP-1,2-diisohexadecanoylglycerol <=> CMP + Diisohexadecanoylphosphatidylglycerophosphate  (cytosol)
   Genes: ACP_RS13740 and ACP_RS12080

7. isohexadecanoyl-Phosphatidylglycerophosphate phosphohydrolase (rxn10270_c0), EC 3.1.3.27
   H2O + Diisohexadecanoylphosphatidylglycerophosphate => Phosphate + H+ + Diisohexadecanoylphosphatidylglycerol  (cytosol)
   Genes: ACP_RS16285

8. isohexadecanoyl-glycerol-3-phosphate O-acyltransferase (rxn10210_c0), EC 2.3.1.15
   Glycerol-3-phosphate + fa6coa => CoA + 1-isohexadecanoyl-sn-glycerol 3-phosphate  (cytosol)
   Genes: ACP_RS16300 and ACP_RS09200

9. 14-methyl-pentadecanoyl-ACP:[acyl-carrier-protein] transferase (rxn05456_c0), EC 2.3.1.0
   CoA + 2 H+ + 14-methyl-pentadecanoyl-ACP <=> fa6coa + ACP  (cytosol)
   Genes: ACP_RS05515 and ACP_RS09190 and ACP_RS05475

10. [Acyl-carrier-protein] acetyltransferase (rxn05457_c0)
   CoA + Myristoyl-ACP <=> Myristoyl-CoA + ACP  (cytosol)
   Genes: ACP_RS05515 and ACP_RS09190 and ACP_RS05475

11. myristoyl-glycerol-3-phosphate O-acyltransferase (rxn10203_c0), EC 2.3.1.15
   Glycerol-3-phosphate + Myristoyl-CoA => CoA + 1-tetradecanoyl-sn-glycerol 3-phosphate  (cytosol)
   Genes: ACP_RS16300 and ACP_RS09200

12. myristoyl-1-acylglycerol-3-phosphate O-acyltransferase (rxn10212_c0), EC 2.3.1.51
   H+ + Myristoyl-CoA + 1-tetradecanoyl-sn-glycerol 3-phosphate => CoA + 1,2-ditetradecanoyl-sn-glycerol 3-phosphate  (cytosol)
   Genes: ACP_RS16075 and ACP_RS10340 and ACP_RS17540

13. stearyl-ACP:[acyl-carrier-protein] transferase (rxn05459_c0), EC 2.3.1.3
   CoA + H+ + Octodecanoyl-ACP <=> strcoa + ACP  (cytosol)
   Genes: ACP_RS05515 and ACP_RS09190 and ACP_RS05475

14. stearoyl-1-acylglycerol-3-phosphate O-acyltransferase (rxn10213_c0), EC 2.3.1.51
   H+ + strcoa + 1-octadecanoyl-sn-glycerol 3-phosphate => CoA + 1,2-dioctadecanoyl-sn-glycerol 3-phosphate  (cytosol)
   Genes: ACP_RS16075 and ACP_RS10340 and ACP_RS17540

15. 13-methyl-tetra-decanoyl-ACP:[acyl-carrier-protein] transferase (rxn05453_c0), EC 2.3.1.0
   CoA + 2 H+ + 13-methyl-tetra-decanoyl-ACP <=> fa3coa + ACP  (cytosol)
   Genes: ACP_RS05515 and ACP_RS09190 and ACP_RS05475

16. isopentadecanoyl-glycerol-3-phosphate O-acyltransferase (rxn10208_c0), EC 2.3.1.15
   Glycerol-3-phosphate + fa3coa => CoA + 1-isopentadecanoyl-sn-glycerol 3-phosphate  (cytosol)
   Genes: ACP_RS16300 and ACP_RS09200

17. isopentadecanoyl-1-acylglycerol-3-phosphate O-acyltransferase (rxn10217_c0), EC 2.3.1.51
   fa3coa + 1-isopentadecanoyl-sn-glycerol 3-phosphate => CoA + H+ + 1,2-diisopentadecanoyl-sn-glycerol 3-phosphate  (cytosol)
   Genes: ACP_RS16075 and ACP_RS10340 and ACP_RS17540

18. isopentadecanoyl-phosphatidate cytidylyltransferase (rxn10223_c0), EC 2.7.7.41
   CTP + 1,2-diisopentadecanoyl-sn-glycerol 3-phosphate <=> PPi + H+ + CDP-1,2-diisopentadecanoylglycerol  (cytosol)
   Genes: ACP_RS07745

19. isopentadecanoyl-CDPdiacylglycerol:sn-glycerol-3-phosphate 3-phosphatidyltransferase (rxn10262_c0), EC 2.7.8.5
   Glycerol-3-phosphate + CDP-1,2-diisopentadecanoylglycerol <=> CMP + Diisopentadecanoylphosphatidylglycerophosphate  (cytosol)
   Genes: ACP_RS13740 and ACP_RS12080

20. isopentadecanoyl-Phosphatidylglycerophosphate phosphohydrolase (rxn10268_c0), EC 3.1.3.27
   H2O + Diisopentadecanoylphosphatidylglycerophosphate => Phosphate + H+ + Diisopentadecanoylphosphatidylglycerol  (cytosol)
   Genes: ACP_RS16285

21. isopentadecanoyl-CDPdiacylglycerol-serine O-phosphatidyltransferase (rxn10229_c0), EC 2.7.8.8
   L-Serine + CDP-1,2-diisopentadecanoylglycerol => CMP + 2 H+ + Diisopentadecanoylphosphatidylserine  (cytosol)
   Genes: ACP_RS04850

22. isopentadecanoyl-phosphatidylserine decarboxylase (rxn10235_c0), EC 4.1.1.65
   2 H+ + Diisopentadecanoylphosphatidylserine <=> CO2 + Diisopentadecanoylphosphatidylethanolamine  (cytosol)
   Genes: ACP_RS04855

23. 2-methylbutanoyl-CoA:[acyl-carrier-protein] transferase (rxn05358_c0), EC 2.3.1.0
   2-Methylbutyryl-CoA + ACP <=> CoA + H+ + 2-methylbutyryl-ACP  (cytosol)
   Genes: ACP_RS05515 and ACP_RS09190 and ACP_RS05475

24. 4-methyl-3-oxo-hexanoyl-ACP:malonyl-[acyl-carrier-protein] C-acyltransferase (decarboxylating) (rxn05359_c0), EC 2.3.1.0
   Malonyl-acyl-carrierprotein- + 2-methylbutyryl-ACP => CO2 + ACP + 4-methyl-3-oxo-hexanoyl-ACP  (cytosol)
   Genes: ACP_RS14480 and ACP_RS08520

25. 2-methylpropionyl-CoA:[acyl-carrier-protein] transferase (rxn05408_c0), EC 2.3.1.0
   Isobutyryl-CoA + ACP <=> CoA + H+ + isobutyryl-ACP  (cytosol)
   Genes: ACP_RS05515 and ACP_RS09190 and ACP_RS05475

26. 2-methylpropionyl-ACP:malonyl-[acyl-carrier-protein] C-acyltransferase (decarboxylating) (rxn05409_c0), EC 2.3.1.0
   Malonyl-acyl-carrierprotein- + isobutyryl-ACP => CO2 + ACP + 4-methyl-3-oxo-pentanoyl-ACP  (cytosol)
   Genes: ACP_RS14480 and ACP_RS08520

27. 14-methyl-hexa-decanoyl-ACP:[acyl-carrier-protein] transferase (rxn05452_c0), EC 2.3.1.0
   CoA + 2 H+ + 14-methyl-hexa-decanoyl-ACP <=> fa12coa + ACP  (cytosol)
   Genes: ACP_RS05515 and ACP_RS09190 and ACP_RS05475

28. anteisoheptadecanoyl-1-acylglycerol-3-phosphate O-acyltransferase (rxn10215_c0), EC 2.3.1.51
   fa12coa + 1-anteisoheptadecanoyl-sn-glycerol 3-phosphate => CoA + H+ + 1,2-dianteisoheptadecanoyl-sn-glycerol 3-phosphate  (cytosol)
   Genes: ACP_RS16075 and ACP_RS10340 and ACP_RS17540

29. anteisoheptadecanoyl-phosphatidate cytidylyltransferase (rxn10221_c0), EC 2.7.7.41
   CTP + 1,2-dianteisoheptadecanoyl-sn-glycerol 3-phosphate <=> PPi + H+ + CDP-1,2-dianteisoheptadecanoylglycerol  (cytosol)
   Genes: ACP_RS07745

30. anteisoheptadecanoyl-CDPdiacylglycerol-serine O-phosphatidyltransferase (rxn10227_c0), EC 2.7.8.8
   L-Serine + CDP-1,2-dianteisoheptadecanoylglycerol => CMP + 2 H+ + Dianteisoheptadecanoylphosphatidylserine  (cytosol)
   Genes: ACP_RS04850

31. anteisoheptadecanoyl-phosphatidylserine decarboxylase (rxn10233_c0), EC 4.1.1.65
   2 H+ + Dianteisoheptadecanoylphosphatidylserine <=> CO2 + Dianteisoheptadecanoylphosphatidylethanolamine  (cytosol)
   Genes: ACP_RS04855

32. GramNegativeBiomass auto biomass (bio1_biomass)
   35.5403 H2O + 40.1102 ATP + 0.00309647 NAD + 0.00309647 NADP + 0.00309647 CoA + 0.00309647 FAD + 0.00309647 Pyridoxal phosphate + 0.00309647 S-Adenosyl-L-methionine + 0.219088 L-Glutamate + 0.00309647 Heme + 0.00309647 Mn2+ + 0.50987 Glycine + 0.00309647 Zn2+ + 0.427934 L-Alanine + 0.135407 GTP + 0.285438 L-Lysine + 0.200831 L-Aspartate + 0.00309647 GSH + 0.00309647 Sulfate + 0.246697 L-Arginine + 0.0841036 CTP + 0.219088 L-Glutamine + 0.179456 L-Serine + 0.00309647 TPP + 0.00309647 Cu2+ + 0.127801 L-Methionine + 0.0908319 UTP + 0.00309647 Ca2+ + 0.0472019 L-Tryptophan + 0.154519 L-Phenylalanine + 0.120677 L-Tyrosine + 0.0761465 L-Cysteine + 0.00309647 Tetrahydrofolate + 0.00309647 Cl- + 0.375389 L-Leucine + 0.012655 dATP + 0.00309647 Putrescine + 0.0792636 L-Histidine + 0.184355 L-Proline + 0.200831 L-Asparagine + 0.00309647 Co2+ + 0.352233 L-Valine + 0.211073 L-Threonine + 0.00309647 Calomide + 0.00309647 10-Formyltetrahydrofolate + 0.00309647 K+ + 0.00309647 Riboflavin + 0.0193829 dGTP + 0.00309647 Mg + 0.00309647 Spermidine + 0.241799 L-Isoleucine + 0.00309647 5-Methyltetrahydrofolate + 0.0193829 dCTP + 0.012655 TTP + 0.00309647 Siroheme + 0.0250106 Bactoprenyl diphosphate + 0.00309647 Fe2+ + 0.00309647 fe3 + 0.00309647 ACP + 0.00309647 2-Demethylmenaquinone 8 + 0.0250106 core oligosaccharide lipid A + 0.00309647 Menaquinone 8 + 0.010648 phosphatidylethanolamine dioctadecanoyl + 0.010648 Phosphatidylglycerol dioctadecanoyl + 0.00309647 Ubiquinone-8 + 0.0250106 Peptidoglycan polymer (n subunits) + 0.010648 Diisoheptadecanoylphosphatidylethanolamine + 0.010648 Dianteisoheptadecanoylphosphatidylethanolamine + 0.010648 Diisoheptadecanoylphosphatidylglycerol + 0.010648 Dianteisoheptadecanoylphosphatidylglycerol + 0.010648 Stearoylcardiolipin (B. subtilis) + 0.010648 Isoheptadecanoylcardiolipin (B. subtilis) + 0.010648 Anteisoheptadecanoylcardiolipin (B. subtilis) + Protein biosynthesis + DNA replication + RNA transcription => 40 ADP + 39.9969 Phosphate + 0.484594 PPi + 40 H+ + 0.00309647 Dimethylbenzimidazole + 0.00309647 Cobinamide + Biomass + 0.00309647 apo-ACP + 0.0250106 Peptidoglycan polymer (n-1 subunits)  (cytosol)

33. Peptidoglycan subunit synthesis (rxn10199_c0)
   Undecaprenyl-diphospho-N-acetylmuramoyl--N-acetylglucosamine-L-ala-D-glu-meso-2-6-diaminopimeloyl-D-ala-D-ala + Peptidoglycan polymer (n-1 subunits) <=> Bactoprenyl diphosphate + Peptidoglycan polymer (n subunits)  (cytosol)
   Genes: ACP_RS15985 and ACP_RS13485

34. anteisoheptadecanoyl-CDPdiacylglycerol:sn-glycerol-3-phosphate 3-phosphatidyltransferase (rxn10260_c0), EC 2.7.8.5
   Glycerol-3-phosphate + CDP-1,2-dianteisoheptadecanoylglycerol <=> CMP + Dianteisoheptadecanoylphosphatidylglycerophosphate  (cytosol)
   Genes: ACP_RS13740 and ACP_RS12080

35. anteisoheptadecanoyl-Phosphatidylglycerophosphate phosphohydrolase (rxn10266_c0), EC 3.1.3.27
   H2O + Dianteisoheptadecanoylphosphatidylglycerophosphate => Phosphate + H+ + Dianteisoheptadecanoylphosphatidylglycerol  (cytosol)
   Genes: ACP_RS16285

36. anteisoheptadecanoyl-cardiolipin synthase (rxn10338_c0)
   2 Dianteisoheptadecanoylphosphatidylglycerol => Glycerol + Anteisoheptadecanoylcardiolipin (B. subtilis)  (cytosol)

37. anteisoheptadecanoyl-glycerol-3-phosphate O-acyltransferase (rxn10206_c0), EC 2.3.1.15
   Glycerol-3-phosphate + fa12coa => CoA + 1-anteisoheptadecanoyl-sn-glycerol 3-phosphate  (cytosol)
   Genes: ACP_RS16300 and ACP_RS09200

38. 12-methyl-tetra-decanoyl-ACP:[acyl-carrier-protein] transferase (rxn05451_c0), EC 2.3.1.0
   CoA + 2 H+ + 12-methyl-tetra-decanoyl-ACP <=> fa4coa + ACP  (cytosol)
   Genes: ACP_RS05515 and ACP_RS09190 and ACP_RS05475

39. anteisopentadecanoyl-glycerol-3-phosphate O-acyltransferase (rxn10209_c0), EC 2.3.1.15
   Glycerol-3-phosphate + fa4coa => CoA + 1-anteisopentadecanoyl-sn-glycerol 3-phosphate  (cytosol)
   Genes: ACP_RS16300 and ACP_RS09200

40. anteisopentadecanoyl-1-acylglycerol-3-phosphate O-acyltransferase (rxn10218_c0), EC 2.3.1.51
   fa4coa + 1-anteisopentadecanoyl-sn-glycerol 3-phosphate => CoA + H+ + 1,2-dianteisopentadecanoyl-sn-glycerol 3-phosphate  (cytosol)
   Genes: ACP_RS16075 and ACP_RS10340 and ACP_RS17540

41. anteisopentadecanoyl-phosphatidate cytidylyltransferase (rxn10224_c0), EC 2.7.7.41
   CTP + 1,2-dianteisopentadecanoyl-sn-glycerol 3-phosphate <=> PPi + H+ + CDP-1,2-dianteisopentadecanoylglycerol  (cytosol)
   Genes: ACP_RS07745

42. anteisopentadecanoyl-CDPdiacylglycerol-serine O-phosphatidyltransferase (rxn10230_c0), EC 2.7.8.8
   L-Serine + CDP-1,2-dianteisopentadecanoylglycerol => CMP + 2 H+ + Dianteisopentadecanoylphosphatidylserine  (cytosol)
   Genes: ACP_RS04850

43. anteisopentadecanoyl-phosphatidylserine decarboxylase (rxn10236_c0), EC 4.1.1.65
   2 H+ + Dianteisopentadecanoylphosphatidylserine <=> CO2 + Dianteisopentadecanoylphosphatidylethanolamine  (cytosol)
   Genes: ACP_RS04855

44. anteisopentadecanoyl-CDPdiacylglycerol:sn-glycerol-3-phosphate 3-phosphatidyltransferase (rxn10263_c0), EC 2.7.8.5
   Glycerol-3-phosphate + CDP-1,2-dianteisopentadecanoylglycerol <=> CMP + Dianteisopentadecanoylphosphatidylglycerophosphate  (cytosol)
   Genes: ACP_RS13740 and ACP_RS12080

45. anteisopentadecanoyl-Phosphatidylglycerophosphate phosphohydrolase (rxn10269_c0), EC 3.1.3.27
   H2O + Dianteisopentadecanoylphosphatidylglycerophosphate => Phosphate + H+ + Dianteisopentadecanoylphosphatidylglycerol  (cytosol)
   Genes: ACP_RS16285

46. 12-methyl-tridecanoyl-ACP:[acyl-carrier-protein] transferase (rxn05455_c0), EC 2.3.1.0
   CoA + 2 H+ + 12-methyl-tridecanoyl-ACP <=> fa1coa + ACP  (cytosol)
   Genes: ACP_RS05515 and ACP_RS09190 and ACP_RS05475

47. isotetradecanoyl-1-acylglycerol-3-phosphate O-acyltransferase (rxn10216_c0), EC 2.3.1.51
   fa1coa + 1-isotetradecanoyl-sn-glycerol 3-phosphate => CoA + H+ + 1,2-diisotetradecanoyl-sn-glycerol 3-phosphate  (cytosol)
   Genes: ACP_RS16075 and ACP_RS10340 and ACP_RS17540

48. isotetradecanoyl-phosphatidate cytidylyltransferase (rxn10222_c0), EC 2.7.7.41
   CTP + 1,2-diisotetradecanoyl-sn-glycerol 3-phosphate <=> PPi + H+ + CDP-1,2-diisotetradecanoylglycerol  (cytosol)
   Genes: ACP_RS07745

49. isotetradecanoyl-CDPdiacylglycerol-serine O-phosphatidyltransferase (rxn10228_c0), EC 2.7.8.8
   L-Serine + CDP-1,2-diisotetradecanoylglycerol => CMP + 2 H+ + Diisotetradecanoylphosphatidylserine  (cytosol)
   Genes: ACP_RS04850

50. isotetradecanoyl-phosphatidylserine decarboxylase (rxn10234_c0), EC 4.1.1.65
   2 H+ + Diisotetradecanoylphosphatidylserine <=> CO2 + Diisotetradecanoylphosphatidylethanolamine  (cytosol)
   Genes: ACP_RS04855

51. isotetradecanoyl-CDPdiacylglycerol:sn-glycerol-3-phosphate 3-phosphatidyltransferase (rxn10261_c0), EC 2.7.8.5
   Glycerol-3-phosphate + CDP-1,2-diisotetradecanoylglycerol <=> CMP + Diisotetradecanoylphosphatidylglycerophosphate  (cytosol)
   Genes: ACP_RS13740 and ACP_RS12080

52. isotetradecanoyl-Phosphatidylglycerophosphate phosphohydrolase (rxn10267_c0), EC 3.1.3.27
   H2O + Diisotetradecanoylphosphatidylglycerophosphate => Phosphate + H+ + Diisotetradecanoylphosphatidylglycerol  (cytosol)
   Genes: ACP_RS16285

53. isotetradecanoyl-glycerol-3-phosphate O-acyltransferase (rxn10207_c0), EC 2.3.1.15
   Glycerol-3-phosphate + fa1coa => CoA + 1-isotetradecanoyl-sn-glycerol 3-phosphate  (cytosol)
   Genes: ACP_RS16300 and ACP_RS09200

54. 15-methyl-hexa-decanoyl-ACP:[acyl-carrier-protein] transferase (rxn05454_c0), EC 2.3.1.0
   CoA + 2 H+ + 15-methyl-hexa-decanoyl-ACP <=> fa11coa + ACP  (cytosol)
   Genes: ACP_RS05515 and ACP_RS09190 and ACP_RS05475

55. isoheptadecanoyl-glycerol-3-phosphate O-acyltransferase (rxn10205_c0), EC 2.3.1.15
   Glycerol-3-phosphate + fa11coa => CoA + 1-isoheptadecanoyl-sn-glycerol 3-phosphate  (cytosol)
   Genes: ACP_RS16300 and ACP_RS09200

56. isoheptadecanoyl-1-acylglycerol-3-phosphate O-acyltransferase (rxn10214_c0), EC 2.3.1.51
   fa11coa + 1-isoheptadecanoyl-sn-glycerol 3-phosphate => CoA + H+ + 1,2-diisoheptadecanoyl-sn-glycerol 3-phosphate  (cytosol)
   Genes: ACP_RS16075 and ACP_RS10340 and ACP_RS17540

57. isoheptadecanoyl-phosphatidate cytidylyltransferase (rxn10220_c0), EC 2.7.7.41
   CTP + 1,2-diisoheptadecanoyl-sn-glycerol 3-phosphate <=> PPi + H+ + CDP-1,2-diisoheptadecanoylglycerol  (cytosol)
   Genes: ACP_RS07745

58. isoheptadecanoyl-CDPdiacylglycerol-serine O-phosphatidyltransferase (rxn10226_c0), EC 2.7.8.8
   L-Serine + CDP-1,2-diisoheptadecanoylglycerol => CMP + 2 H+ + Diisoheptadecanoylphosphatidylserine  (cytosol)
   Genes: ACP_RS04850

59. isoheptadecanoyl-phosphatidylserine decarboxylase (rxn10232_c0), EC 4.1.1.65
   2 H+ + Diisoheptadecanoylphosphatidylserine <=> CO2 + Diisoheptadecanoylphosphatidylethanolamine  (cytosol)
   Genes: ACP_RS04855

60. isoheptadecanoyl-CDPdiacylglycerol:sn-glycerol-3-phosphate 3-phosphatidyltransferase (rxn10259_c0), EC 2.7.8.5
   Glycerol-3-phosphate + CDP-1,2-diisoheptadecanoylglycerol <=> CMP + Diisoheptadecanoylphosphatidylglycerophosphate  (cytosol)
   Genes: ACP_RS13740 and ACP_RS12080

61. isoheptadecanoyl-Phosphatidylglycerophosphate phosphohydrolase (rxn10265_c0), EC 3.1.3.27
   H2O + Diisoheptadecanoylphosphatidylglycerophosphate => Phosphate + H+ + Diisoheptadecanoylphosphatidylglycerol  (cytosol)
   Genes: ACP_RS16285

62. isoheptadecanoyl-cardiolipin synthase (rxn10337_c0)
   2 Diisoheptadecanoylphosphatidylglycerol => Glycerol + Isoheptadecanoylcardiolipin (B. subtilis)  (cytosol)

63. 3-methylbutanoyl-CoA:[acyl-carrier-protein] transferase (rxn05383_c0), EC 2.3.1.0
   Isovaleryl-CoA + ACP <=> CoA + H+ + isovaleryl-ACP  (cytosol)
   Genes: ACP_RS05515 and ACP_RS09190 and ACP_RS05475

64. 3-methylbutanoyl-ACP:malonyl-[acyl-carrier-protein] C-acyltransferase (decarboxylating) (rxn05384_c0), EC 2.3.1.0
   Malonyl-acyl-carrierprotein- + isovaleryl-ACP => CO2 + ACP + 5-methyl-3-oxo-hexanoyl-ACP  (cytosol)
   Genes: ACP_RS14480 and ACP_RS08520

65. 5-methyl-3-oxo-hexanoyl-ACP:NADP+ oxidoreductase (rxn05385_c0), EC 1.1.1.0
   NADPH + H+ + 5-methyl-3-oxo-hexanoyl-ACP <=> NADP + 5-methyl-3-hydroxy-hexanoyl-ACP  (cytosol)
   Genes: ACP_RS16235 and ACP_RS08590 and ACP_RS15780 and ACP_RS08290 and ACP_RS04500 and ACP_RS02170 and ACP_RS14345 and ACP_RS01025

66. 5-methyl-3-hydroxy-hexanoyl-ACP hydro-lyase (rxn05386_c0), EC 4.2.1.0
   5-methyl-3-hydroxy-hexanoyl-ACP => H2O + 5-methyl-trans-hex-2-enoyl-ACP  (cytosol)

67. 5-methyl-trans-hex-2-enoyl-ACP:NAD+ oxidoreductase (A-specific) (rxn05439_c0), EC 1.3.1.0
   NADH + H+ + 5-methyl-trans-hex-2-enoyl-ACP => NAD + 5-methyl-hexanoyl-ACP  (cytosol)
   Genes: ACP_RS11685 and ACP_RS04830

68. 5-methyl-hexanoyl-ACP:malonyl-[acyl-carrier-protein] C-acyltransferase (decarboxylating) (rxn05388_c0), EC 2.3.1.0
   Malonyl-acyl-carrierprotein- + 5-methyl-hexanoyl-ACP => CO2 + ACP + 7-methyl-3-oxo-octanoyl-ACP  (cytosol)
   Genes: ACP_RS14480 and ACP_RS08520

69. 7-methyl-3-oxo-octanoyl-ACP:NADP+ oxidoreductase (rxn05389_c0), EC 1.1.1.0
   NADPH + H+ + 7-methyl-3-oxo-octanoyl-ACP <=> NADP + 7-methyl-3-hydroxy-octanoyl-ACP  (cytosol)
   Genes: ACP_RS16235 and ACP_RS15780 and ACP_RS08590 and ACP_RS08290 and ACP_RS02170 and ACP_RS04500 and ACP_RS14345 and ACP_RS01025

70. 7-methyl-3-hydroxy-octanoyl-ACP hydro-lyase (rxn05390_c0), EC 4.2.1.0
   7-methyl-3-hydroxy-octanoyl-ACP => H2O + 7-methyl-trans-oct-2-enoyl-ACP  (cytosol)

71. 7-methyl-trans-oct-2-enoyl-ACP:NAD+ oxidoreductase (A-specific) (rxn05440_c0), EC 1.3.1.0
   NADH + H+ + 7-methyl-trans-oct-2-enoyl-ACP => NAD + 7-methyl-octanoyl-ACP  (cytosol)
   Genes: ACP_RS11685 and ACP_RS04830

72. 7-methyl-octanoyl-ACP:malonyl-[acyl-carrier-protein] C-acyltransferase (decarboxylating) (rxn05392_c0), EC 2.3.1.0
   Malonyl-acyl-carrierprotein- + 7-methyl-octanoyl-ACP => CO2 + ACP + 9-methyl-3-oxo-decanoyl-ACP  (cytosol)
   Genes: ACP_RS14480 and ACP_RS08520

73. 9-methyl-3-oxo-decanoyl-ACP:NADP+ oxidoreductase (rxn05393_c0), EC 1.1.1.0
   NADPH + H+ + 9-methyl-3-oxo-decanoyl-ACP <=> NADP + 9-methyl-3-hydroxy-decanoyl-ACP  (cytosol)
   Genes: ACP_RS16235 and ACP_RS08590 and ACP_RS15780 and ACP_RS08290 and ACP_RS04500 and ACP_RS02170 and ACP_RS14345 and ACP_RS01025

74. 9-methyl-3-hydroxy-decanoyl-ACP hydro-lyase (rxn05394_c0), EC 4.2.1.0
   9-methyl-3-hydroxy-decanoyl-ACP => H2O + 9-methyl-trans-dec-2-enoyl-ACP  (cytosol)

75. 9-methyl-trans-dec-2-enoyl-ACP:NAD+ oxidoreductase (A-specific) (rxn05441_c0), EC 1.3.1.0
   NADH + H+ + 9-methyl-trans-dec-2-enoyl-ACP => NAD + 9-methyl-decanoyl-ACP  (cytosol)
   Genes: ACP_RS11685 and ACP_RS04830

76. 9-methyl-decanoyl-ACP:malonyl-[acyl-carrier-protein] C-acyltransferase (decarboxylating) (rxn05396_c0), EC 2.3.1.0
   Malonyl-acyl-carrierprotein- + 9-methyl-decanoyl-ACP => CO2 + ACP + 11-methyl-3-oxo-dodecanoyl-ACP  (cytosol)
   Genes: ACP_RS14480 and ACP_RS08520

77. 11-methyl-3-oxo-dodecanoyl-ACP:NADP+ oxidoreductase (rxn05397_c0), EC 1.1.1.0
   NADPH + H+ + 11-methyl-3-oxo-dodecanoyl-ACP <=> NADP + 11-methyl-3-hydroxy-dodecanoyl-ACP  (cytosol)
   Genes: ACP_RS16235 and ACP_RS08590 and ACP_RS15780 and ACP_RS08290 and ACP_RS04500 and ACP_RS02170 and ACP_RS14345 and ACP_RS01025

78. 11-methyl-3-hydroxy-dodecanoyl-ACP hydro-lyase (rxn05398_c0), EC 4.2.1.0
   11-methyl-3-hydroxy-dodecanoyl-ACP => H2O + 11-methyl-trans-dodec-2-enoyl-ACP  (cytosol)

79. 11-methyl-trans-dodec-2-enoyl-ACP:NAD+ oxidoreductase (A-specific) (rxn05442_c0), EC 1.3.1.0
   NADH + H+ + 11-methyl-trans-dodec-2-enoyl-ACP => NAD + 11-methyl-dodecanoyl-ACP  (cytosol)
   Genes: ACP_RS11685 and ACP_RS04830

80. 11-methyl-dodecanoyl-ACP:malonyl-[acyl-carrier-protein] C-acyltransferase (decarboxylating) (rxn05400_c0), EC 2.3.1.0
   Malonyl-acyl-carrierprotein- + 11-methyl-dodecanoyl-ACP => CO2 + ACP + 13-methyl-3-oxo-tetra-decanoyl-ACP  (cytosol)
   Genes: ACP_RS14480 and ACP_RS08520

81. 13-methyl-3-oxo-tetra-decanoyl-ACP:NADP+ oxidoreductase (rxn05401_c0), EC 1.1.1.0
   NADPH + H+ + 13-methyl-3-oxo-tetra-decanoyl-ACP <=> NADP + 13-methyl-3-hydroxy-tetra-decanoyl-ACP  (cytosol)
   Genes: ACP_RS16235 and ACP_RS15780 and ACP_RS08590 and ACP_RS08290 and ACP_RS04500 and ACP_RS02170 and ACP_RS14345 and ACP_RS01025

82. 13-methyl-3-hydroxy-tetra-decanoyl-ACP hydro-lyase (rxn05402_c0), EC 4.2.1.0
   13-methyl-3-hydroxy-tetra-decanoyl-ACP => H2O + 13-methyl-trans-tetra-dec-2-enoyl-ACP  (cytosol)

83. 13-methyl-trans-tetra-dec-2-enoyl-ACP:NAD+ oxidoreductase (A-specific) (rxn05443_c0), EC 1.3.1.0
   NADH + H+ + 13-methyl-trans-tetra-dec-2-enoyl-ACP => NAD + 13-methyl-tetra-decanoyl-ACP  (cytosol)
   Genes: ACP_RS11685 and ACP_RS04830

84. 13-methyl-tetra-decanoyl-ACP:malonyl-[acyl-carrier-protein] C-acyltransferase (decarboxylating) (rxn05404_c0), EC 2.3.1.0
   Malonyl-acyl-carrierprotein- + 13-methyl-tetra-decanoyl-ACP => CO2 + ACP + 15-methyl-3-oxo-hexa-decanoyl-ACP  (cytosol)
   Genes: ACP_RS14480 and ACP_RS08520

85. 15-methyl-3-oxo-hexa-decanoyl-ACP:NADP+ oxidoreductase (rxn05405_c0), EC 1.1.1.0
   NADPH + H+ + 15-methyl-3-oxo-hexa-decanoyl-ACP <=> NADP + 15-methyl-3-hydroxy-hexa-decanoyl-ACP  (cytosol)
   Genes: ACP_RS16235 and ACP_RS08590 and ACP_RS15780 and ACP_RS08290 and ACP_RS04500 and ACP_RS02170 and ACP_RS14345 and ACP_RS01025

86. 15-methyl-3-hydroxy-hexa-decanoyl-ACP hydro-lyase (rxn05406_c0), EC 4.2.1.0
   15-methyl-3-hydroxy-hexa-decanoyl-ACP => H2O + 15-methyl-trans-hexa-dec-2-enoyl-ACP  (cytosol)

87. 15-methyl-trans-hexa-dec-2-enoyl-ACP:NAD+ oxidoreductase (A-specific) (rxn05444_c0), EC 1.3.1.0
   NADH + H+ + 15-methyl-trans-hexa-dec-2-enoyl-ACP => NAD + 15-methyl-hexa-decanoyl-ACP  (cytosol)
   Genes: ACP_RS11685 and ACP_RS04830

88. 4-methyl-3-oxo-pentanoyl-ACP:NADP+ oxidoreductase (rxn05410_c0), EC 1.1.1.0
   NADPH + H+ + 4-methyl-3-oxo-pentanoyl-ACP <=> NADP + 4-methyl-3-hydroxy-pentanoyl-ACP  (cytosol)
   Genes: ACP_RS16235 and ACP_RS15780 and ACP_RS08590 and ACP_RS08290 and ACP_RS04500 and ACP_RS02170 and ACP_RS14345 and ACP_RS01025

89. 4-methyl-3-oxo-hexanoyl-ACP:NADP+ oxidoreductase (rxn05360_c0), EC 1.1.1.0
   NADPH + H+ + 4-methyl-3-oxo-hexanoyl-ACP <=> NADP + 4-methyl-3-hydroxy-hexanoyl-ACP  (cytosol)
   Genes: ACP_RS08590 and ACP_RS15780 and ACP_RS16235 and ACP_RS08290 and ACP_RS02170 and ACP_RS04500 and ACP_RS14345 and ACP_RS01025

90. 4-methyl-3-hydroxy-hexanoyl-ACP hydro-lyase (rxn05361_c0), EC 4.2.1.0
   4-methyl-3-hydroxy-hexanoyl-ACP => H2O + 4-methyl-trans-hex-2-enoyl-ACP  (cytosol)

91. 4-methyl-trans-hex-2-enoyl-ACP:NAD+ oxidoreductase (A-specific) (rxn05433_c0), EC 1.3.1.0
   NADH + H+ + 4-methyl-trans-hex-2-enoyl-ACP => NAD + 4-methyl-hexanoyl-ACP  (cytosol)
   Genes: ACP_RS11685 and ACP_RS04830

92. 4-methyl-hexanoyl-ACP:malonyl-[acyl-carrier-protein] C-acyltransferase (decarboxylating) (rxn05363_c0), EC 2.3.1.0
   Malonyl-acyl-carrierprotein- + 4-methyl-hexanoyl-ACP => CO2 + ACP + 6-methyl-3-oxo-octanoyl-ACP  (cytosol)
   Genes: ACP_RS14480 and ACP_RS08520

93. 6-methyl-3-oxo-octanoyl-ACP:NADP+ oxidoreductase (rxn05364_c0), EC 1.1.1.0
   NADPH + H+ + 6-methyl-3-oxo-octanoyl-ACP <=> NADP + 6-methyl-3-hydroxy-octanoyl-ACP  (cytosol)
   Genes: ACP_RS16235 and ACP_RS15780 and ACP_RS08590 and ACP_RS08290 and ACP_RS04500 and ACP_RS02170 and ACP_RS14345 and ACP_RS01025